59750.5 (emmamglass/ProbioticsAndWomensHealth): Reactions with no subsystem
Organism: Mycolicibacterium wolinskyi
132 reactions and 318 genes.
Identifiers like hym:N008_21590 are KEGG genes, often of other species, which seem to stand in for this genome's matching genes.

- Dihydrolipoamide + NAD <=> Lipoamide + NADH + H+ in the cytosol. Dihydrolipoamide Dehydrogenase (EC 1.8.1.4), encoded by hym:N008_21590 or mgo:AFA91_00740 or mdx:BTO20_29355 or cap:CLDAP_39200 or rav:AAT18_22195 or rop:ROP_26490 or lic:LIC_11803 or gta:BCM27_24775 or sace:GIY23_15780 or mros:EHO51_02715.
- Pyruvate + H+ + Lipoamide => CO2 + S-Acetyldihydrolipoamide in the cytosol. PYRUVATEDECARB-RXN (EC 1.2.4.1), encoded by mdx:BTO20_29350 or gta:BCM27_24765 or gom:D7316_02462 or msm:MSMEG_4711 or mdx:BTO20_11095 or mdx:BTO20_29345 or ppd:Ppro_1027 or mgo:AFA91_09385 or myv:G155_18555 or mox:DAMO_1597 or gta:BCM27_24760.
- H+ + 3-Methyl-2-oxobutanoate + Lipoamide => S-(2-Methylpropionyl)-dihydrolipoamide + CO2 in the cytosol. 3-Methyl-2-Oxobutanoate:Lipoamide Oxidoreductase(Decarboxylating And Acceptor-2-Methylpropanoylating) (EC 1.2.4.4), encoded by mdx:BTO20_23020 or phm:PSMK_10410.
- 2-Oxo-3-methylvalerate + H+ + Lipoamide <=> S-(2-Methylbutanoyl)-dihydrolipoamide + CO2 in the cytosol. 2-oxoisovalerate dehydrogenase, putative / 3-methyl-2-oxobutanoate dehydrogenase, putative / branched-chain alpha-keto acid dehydrogenase E1 alpha subunit, putative (EC 1.2.4.4), encoded by mdx:BTO20_23020 or phm:PSMK_10410.
- L-methylmalonyl-CoA + H2O => Methylmalonate + CoA + H+ in the cytosol. rxn02425, encoded by srn:A4G23_01544 or sma:SAVERM_5723.
- UDP-glucose + H2O + NAD => UDPglucuronate + NADH + 4 H+ in the cytosol. Udp Glucose Nad 6 Oxidoreductase, encoded by mauu:NCTC10437_01409 or rop:ROP_pKNR-00780 or myv:G155_03380 or mdx:BTO20_26415.
- 6-O-phosphonato-alpha-D-glucopyranose + NADP <=> NADPH + H+ + 6-phospho-D-glucono-1-5-lactone in the cytosol. Glucose 6-Phosphate Dehydrogenase (G6P-A) (EC 1.1.1.49), encoded by mdx:BTO20_03970 or mgo:AFA91_24305 or mkn:MKAN_07915.
- ATP + D-Fructose <=> D-fructose-6-phosphate + ADP + H+ in the cytosol. Fructokinase (EC 2.7.1.1, 2.7.1.4), encoded by mgo:AFA91_12780 or micg:GJV80_01630.
- Sorbitol + NADP <=> L-Sorbose + NADPH + H+ in the cytosol. D-glucitol:NADP+ oxidoreductase (EC 1.1.1.289), encoded by taz:TREAZ_3467.
- 2 Obtusifoliol + 2 NADPH + 3 O2 => 2 Formate + 2 delta8,14 -Sterol + 2 H2O + 2 NADP + 4 H+ in the cytosol. Sterol Nadph Oxygen Oxidoreductase 14 Methyl Cleaving, encoded by samy:DB32_006288 or metu:GNH96_14140 or gpb:HDN1F_11100 or mah:MEALZ_0770 or rrt:4535765_00833 or nfa:NFA_25890 or mll:B1R94_24600 or mrm:A7982_00879.
- 2 Lanosterol + 2 NADPH + 3 O2 => 2 4,4-Dimethyl-5alpha-cholesta-8,14,24-trien-3beta-ol + 2 H2O + 2 NADP + 2 Formate + 4 H+ in the cytosol. Lanosterol Nadph Oxygen Oxidoreductase 14 Methyl Cleaving, encoded by samy:DB32_006288 or metu:GNH96_14140 or gpb:HDN1F_11100 or mah:MEALZ_0770 or rrt:4535765_00833 or nfa:NFA_25890 or mll:B1R94_24600 or mrm:A7982_00879.
- 2 S + Protein N6-(octanoyl)lysine + S-Adenosyl-L-methionine <=> L-Methionine + 5'-Deoxyadenosine + Protein N6-(lipoyl)lysine + H+ in the cytosol. Protein N6 Octanoyl Lysine Sulfur Sulfurtransferase, encoded by mdx:BTO20_32590 or msm:MSMEG_4286.
- 0.5 L-Alanine + 0.25 L-Arginine + 0.5 L-Asparagine + 0.5 L-Aspartate + 0.05 L-Cysteine + 0.25 L-Glutamine + 0.5 L-Glutamate + 0.5 Glycine + 0.05 L-Histidine + 0.5 L-Isoleucine + 0.5 L-Leucine + 0.5 L-Lysine + 0.25 L-Methionine + 0.5 L-Phenylalanine + 0.25 L-Proline + 0.5 L-Serine + 0.5 L-Threonine + 0.05 L-Tryptophan + 0.25 L-Tyrosine + 0.5 L-Valine + H2O + 20 ATP => Protein biosynthesis + 20 ADP + 20 Phosphate in the cytosol. Protein biosynthesis, no gene assigned.
- 0.4 Protein biosynthesis + 0.15 RNA transcription + 0.05 DNA replication + 0.05 Lipid + 0.2 Cell Wall polymer + 0.2 Cofactor Pool + 20 H2O + 20 ATP => Biomass + 20 ADP + 20 Phosphate in the cytosol. Biomass Reaction, no gene assigned.
- O2 + L-Malate => H2O2 + Oxaloacetate in the cytosol. Malate Oxidase (EC 1.1.3.3), encoded by mft:XA26_25230 or acad:UA74_05540.
- Citrate <=> Acetate + Oxaloacetate in the cytosol. Citrate Oxaloacetate-Lyase (Forming Acetate From The Pro-S Carboxymethyl Group Of Citrate) (EC 4.1.3.6), encoded by myv:G155_20195 or mdx:BTO20_22315 or tez:BKM78_04315 or msg:MSMEI_4937 or bcj:BCAS0023.
- O-Acetyl-L-serine + H2S2O3 + trdrd <=> Acetate + H+ + Sulfite + L-Cysteine + trdox in the cytosol. O3-Acetyl-L-serine acetate-lyase (adding hydrogen sulfide) (EC 2.5.1.47, 2.5.1.49), encoded by pfla:Pflav_073950 or nfa:PNF1_240 or rva:Rvan_3579 or mdx:BTO20_03595 or mgo:AFA91_30685.
- H2S + 3 H2O + NADP <=> NADPH + 5 H+ + Sulfite in the cytosol. Hydrogen Sulfide Nadp Oxidoreductase, encoded by mft:XA26_36560 or miz:BAB75_13390 or btk:BT9727_4489 or mgo:AFA91_27335 or spmi:K663_20488.
- L-Cysteine + O-Succinyl-L-homoserine => Cystathionine + Succinate + H+ in the cytosol. O-Succinylhomoserine (Thiol)-Lyase (EC 2.5.1.48), encoded by myv:G155_22935.
- 2 GTP <=> cdiGMP + 2 PPi + 2 H+ in the cytosol. Pled (EC 2.7.7.65), encoded by wma:WM2015_2827 or sva:SVA_0957 or mbu:Mbur_2108 or mmet:MCMEM_0128 or pgo:FSB84_16470 or mbry:B1812_20010 or gtl:EP073_00665 or dti:Desti_0450 or din:Selin_2550 or fra:Francci3_2523 or jan:Jann_3131 or azl:AZL_018680 or amyy:YIM_28115 or rpod:E0E05_07375 or micg:GJV80_17860 or brq:CIT40_17905 or gba:J421_2715 or scl:sce8626 or rhl:LPU83_1686 or llu:AKJ09_05235 or lbi:LEPBI_p0053 or mpy:Mpsy_1340 or fgg:FSB75_09435 or ros:CTJ15_09545 or nmv:NITMOv2_0315.
- Glycodeoxycholate + H2O <=> Deoxycholate + Glycine in the cytosol. Glycodeoxycholate amidohydrolase (EC 3.5.1.24), encoded by mmed:Mame_02196.
- Taurodeoxycholate + H2O <=> Taurine + Deoxycholate in the cytosol. Taurodeoxycholate amidohydrolase (EC 3.5.1.24), encoded by mmed:Mame_02196.
- Monocarboxylic acid amide + H2O <=> NH3 + Carboxylic acid in the cytosol. Monocarboxylic acid amide amidohydrolase (EC 3.5.1.4), encoded by mft:XA26_15090 or fbt:D770_25305 or mvq:MYVA_0904 or msm:MSMEG_3505 or mtem:GCE86_24145 or mdx:BTO20_26885 or mdx:BTO20_36110 or mvq:MYVA_1393 or mgo:AFA91_17990 or lagg:B0E33_10030 or myv:G155_11930.
- 2-Propyn-1-al + H2O + NAD <=> Propynoate + NADH + 2 H+ in the cytosol. 2-Propyn-1-al:NAD+ oxidoreductase (EC 1.2.1.3), encoded by mft:XA26_41770 or myv:G155_20525 or mft:XA26_28610 or mauu:NCTC10437_02728 or mft:XA26_02710 or msb:LJ00_08790 or myv:G155_12000 or bxe:Bxe_B1418 or myo:OEM_34260 or amd:AMED_7134 or myv:G155_10815 or cnc:CNE_BB1p05400 or myv:G155_01350 or mdx:BTO20_30810 or rhod:AOT96_30700 or bxe:Bxe_A0172.
- Pyruvate + 2-Hydroxyethyl-ThPP <=> (2S)-2-hydroxy-2-methyl-3-oxobutanoate + TPP in the cytosol. (S)-2-Acetolactate pyruvate-lyase (carboxylating) (EC 2.2.1.6), encoded by mdx:BTO20_27760 or msm:MSMEG_4348 or myv:G155_18935 or myv:G155_11400 or mdx:BTO20_23510 or msa:Mycsm_04004 or mdx:BTO20_28150.
- 2-Oxobutyrate + 2-Hydroxyethyl-ThPP <=> 2-Aceto-2-hydroxybutanoate + TPP in the cytosol. (S)-2-Aceto-2-hydroxybutanoate pyruvate-lyase (carboxylating) (EC 2.2.1.6), encoded by mdx:BTO20_27760 or msm:MSMEG_4348 or myv:G155_18935 or myv:G155_11400 or mdx:BTO20_23510 or msa:Mycsm_04004 or mdx:BTO20_28150.
- Pyruvate + 2-Hydroxyethyl-ThPP <=> TPP + ALCTT in the cytosol. 2-Acetolactate pyruvate-lyase (carboxylating) (EC 2.2.1.6), encoded by mdx:BTO20_27760 or msm:MSMEG_4348 or myv:G155_18935 or myv:G155_11400 or mdx:BTO20_23510 or msa:Mycsm_04004 or mdx:BTO20_28150.
- dTDPglucose <=> dTDP-galactose in the cytosol. dTDPglucose 4-epimerase (EC 5.1.3.2), encoded by noa:BKM31_47475 or mgk:FSB76_29105 or palg:HFP57_13665 or pvo:PVOR_19054 or kfl:Kfla_2495 or hah:Halar_1616 or mgo:AFA91_10000 or mdx:BTO20_05045 or dov:DSCO28_22000 or ppru:FDP22_07040 or msao:MYCSP_22155 or mft:XA26_28370 or ery:CP97_12025 or bsol:FSW04_18620 or plab:C6361_32105 or thas:C6Y53_00625.
- 2-Inosose => D-2,3-Diketo 4-deoxy-epi-inositol + H2O in the cytosol. R05659, encoded by mdx:BTO20_11845 or mye:AB431_20420.
- Selenomethionine + H2O + ATP <=> Se-Adenosylselenomethionine + Phosphate + PPi + H+ in the cytosol. Atp:L-Selenomethione S-Adenosyltransferase (EC 2.5.1.6), encoded by msm:MSMEG_3055.
- tRNA with a 3' cytidine + CTP <=> tRNA with a 3' CC + PPi + H+ in the cytosol. CTP:tRNA cytidylyltransferase (EC 2.7.7.72), encoded by dae:Dtox_2087 or chu:CHU_2535 or fmo:C4N19_00565.
- tRNA with a 3' CC + ATP <=> tRNA with a 3' CCA end + PPi + H+ in the cytosol. ATP:tRNA adenylyltransferase (EC 2.7.7.72), encoded by dae:Dtox_2087 or chu:CHU_2535 or fmo:C4N19_00565.
- 14 Farnesylfarnesylgeraniol + 37 1-4-Dihydroxy-2-naphthoate <=> 27 CO2 + 14 PPi + 135 H+ + 47 2dmmq7 in the cytosol. R05617_c, encoded by mdx:BTO20_05295.
- Se-Methylselenocysteine + (5-L-Glutamyl)-peptide <=> 5-L-Glutamyl-Se-methylselenocysteine + Peptide in the cytosol. (5-L-Glutamyl)-Peptide:Se-Methylselenocysteine 5-Glutamyltransferase (EC 2.3.2.2), encoded by mgo:AFA91_31585 or msm:MSMEG_1615 or mll:B1R94_28420 or amd:AMED_0106 or mgo:AFA91_24405.
- Leukotriene C4 + H2O <=> LTD4 + 2-Aminoglutaric acid in the cytosol. gamma-glutamyltranspeptidase family protein (EC 2.3.2.2), encoded by mgo:AFA91_31585 or msm:MSMEG_1615 or mll:B1R94_28420 or amd:AMED_0106 or mgo:AFA91_24405.
- 2-Aminoglutaric acid + H+ + L-3-Cyanoalanine => gamma-Glutamyl-3-aminopropiononitrile + H2O + CO2 in the cytosol. Gamma Glutamyl Beta Aminopropiononitrile Amidohydrolase, encoded by mgo:AFA91_31585 or msm:MSMEG_1615 or mll:B1R94_28420 or amd:AMED_0106 or mgo:AFA91_24405.
- tRNA uridine + C15812 + ATP <=> tRNA containing s2U + C15811 + PPi + AMP in the cytosol. [enzyme]-S-sulfanylcysteine:tRNA-uridine sulfurtransferase(ATP-hydrolysing) (EC 2.8.1.4), encoded by myv:G155_11280.
- 5beta-Cholestane-3alpha,7alpha,26-triol + NAD <=> NADH + H+ + 3alpha,7alpha-Dihydroxy-5beta-cholestan-26-al in the cytosol. rxn03282 (EC 1.1.1.1), encoded by pca:Pcar_2506 or mab:MAB_2041c or xtn:FD63_12545 or msm:MSMEG_3464 or rpc:RPC_2974 or nad:NCTC11293_05233 or msm:MSMEG_2048 or reh:H16_B1699 or msm:MSMEG_0127 or reu:Reut_C6321 or reh:H16_B0517 or bxe:Bxe_B2357.
- 3alpha,7alpha-Dihydroxy-5beta-cholestan-26-al + H2O + NAD <=> 3alpha,7alpha-Dihydroxy-5beta-cholestanate + NADH + 2 H+ in the cytosol. 3alpha,7alpha-Dihydroxy-5beta-cholestan-26-al:NAD+ oxidoreductase (EC 1.2.1.3), encoded by mft:XA26_41770 or myv:G155_20525 or mft:XA26_28610 or mauu:NCTC10437_02728 or mft:XA26_02710 or msb:LJ00_08790 or myv:G155_12000 or bxe:Bxe_B1418 or myo:OEM_34260 or amd:AMED_7134 or myv:G155_10815 or cnc:CNE_BB1p05400 or myv:G155_01350 or mdx:BTO20_30810 or rhod:AOT96_30700 or bxe:Bxe_A0172.
- NADPH + 4 H+ + L-methylmalonyl-CoA + Acyl-CoA <=> Multi-methyl-branched acyl-CoA + H2O + NADP + CoA + CO2 in the cytosol. Acyl-CoA:methylmalonyl-CoA C-acyltransferase (decarboxylating, oxoacyl- and enoyl-reducing) (EC 2.3.1.111), encoded by mmal:CKJ54_05970 or mgro:FZ046_08050 or mbb:BCG_1243 or mfj:MFLOJ_16850 or mshg:MSG_01621 or mcx:BN42_21046.
- 8'-Apo-beta-caroten-8'-al + O2 => (2E,4E,6E)-2,6-Dimethylocta-2,4,6-trienedial + Retinal in the cytosol. All-Trans-8'-Apo-Beta-Carotenal:Oxygen 15,15'-Oxidoreductase (Bond-Cleaving) (EC 1.13.11.75, 1.14.99.41), encoded by mphl:MPHLCCUG_01025 or gvi:gll3689.
- UDP-L-arabinofuranose <=> UDP-L-arabinose in the cytosol. Os03g0599800 protein (EC 5.4.99.30), encoded by mdx:BTO20_02230.
- N-Acyl-L-homoserine lactone + H2O <=> N-Acyl-L-homoserine + H+ in the cytosol. N-acyl-L-homoserine-lactone lactonohydrolase (EC 3.1.1.81), encoded by msa:Mycsm_03209 or iva:Isova_0276 or mmc:Mmcs_1848 or kbs:EPA93_34565 or vma:VAB18032_16565 or mmar:MODMU_2622.
- Vitamin K + NADH + H+ <=> Reduced Vitamin K + NAD in the cytosol. NADH:(quinone-acceptor) oxidoreductase (EC 1.6.5.2), encoded by sphi:TS85_02600 or lez:GLE_2734 or mhas:MHAS_01587 or msm:MSMEG_2375 or samb:SAM23877_5595 or buo:BRPE64_CCDS01250 or psty:BFS30_15955 or pact:CA264_10595 or dtu:Dtur_0330 or dat:HRM2_16600 or sro:Sros_2210 or phw:G7075_04725 or emg:BBD33_11400.
- Aldoxime <=> R-CN + H2O in the cytosol. Acetaldehyde oxime hydro-lyase (EC 4.99.1.5), encoded by noh:G5V57_16060.
- Monocarboxylic acid amide <=> H2O + R-CN in the cytosol. Monocarboxylic acid amide hydro-lyase (EC 4.2.1.84), encoded by shy:SHJG_0832.
- 2-Dehydro-D-galactonate + NADP <=> 2,5-diketo-D-gluconate + NADPH + H+ in the cytosol. 2-dehydro-L-idonate:NADP+ 5-oxidoreductase (EC 1.1.1.274), encoded by msg:MSMEI_2346 or msg:MSMEI_2347.
- Cyanoglycoside + H2O <=> Cyanohydrin + D-Glucose in the cytosol. Cyanoglycoside glucohydrolase (EC 3.2.1.21), encoded by now:GBF35_11770 or mfol:DXT68_14260 or lxy:O159_27230 or mdx:BTO20_22825 or noa:BKM31_32915.
- D-Glucose + Galactose => LACT + H2O in the cytosol. B-Galactosidase (EC 3.2.1.108, 3.2.1.23), encoded by ttj:TTHB032 or myn:MyAD_22655 or vbh:CMV30_05015.
- Citrate <=> Isocitrate in the cytosol. Aconitate Hydratase, Glyoxysome (EC 4.2.1.3), encoded by zdf:AN401_07800 or hyf:DTO96_101282 or mgo:AFA91_33095 or myv:G155_14255.
- 4a-Hydroxytetrahydrobiopterin <=> Dihydrobiopterin + H2O in the cytosol. 4a-hydroxytetrahydrobiopterin hydro-lyase (EC 4.2.1.96), encoded by msm:MSMEG_5150 or sna:Snas_1906 or myv:G155_12310.
- Starch <=> Dextrin in the cytosol. Alpha-Amylase, Amy3, Putative / 1,4-Alpha-D-Glucan Glucanohydrolase, Putative (EC 3.2.1.1), encoded by bsd:BLASA_4995 or mgo:AFA91_04870.
- Adenosine 3-5-bisphosphate + H2O => Phosphate + AMP in the cytosol. 3'(2'),5'-BISPHOSPHATE-NUCLEOTIDASE-RXN (EC 3.1.3.7), encoded by msb:LJ00_13090 or mdx:BTO20_09595 or kst:KSMBR1_2007 or rhw:BFN03_11390 or myv:G155_17850 or dal:Dalk_2742.
- H2O2 + Methanol => 2 H2O + Formaldehyde in the cytosol. Methanol Hydrogen Peroxide Oxidoreductase (EC 1.11.1.21, 1.11.1.6, 1.11.1.7), encoded by msm:MSMEG_3708 or smal:SMALA_7130 or rsa:RSal33209_0845 or mva:Mvan_2984 or mgo:AFA91_22490 or sge:DWG14_01693 or mnv:MNVI_27730.
- H2O + 2 NAD + L-Histidinol <=> 2 NADH + 3 H+ + L-Histidine in the cytosol. Histidinol dehydrogenase (EC 1.1.1.23), encoded by mdx:BTO20_17900 or cdf:CD630_15820.
- L-Valine + H2O + NADP <=> NADPH + NH3 + H+ + 3-Methyl-2-oxobutanoate in the cytosol. L-valine:NADP+ oxidoreductase (deaminating) (EC 1.4.1.8), encoded by gta:BCM27_24780.
- 3-Oxo-2-methylpropanoate + NAD + CoA <=> NADH + CO2 + Propionyl-CoA in the cytosol. 2-Methyl-3-oxopropanoate:NAD+ oxidoreductase (CoA-propanoylating) (EC 1.2.1.27), encoded by amq:AMETH_3894 or rha:RHA1_ro10225 or msm:MSMEG_1498 or myv:G155_11800.
- Purine + Ribose 1-phosphate => Nebularine + Phosphate in the cytosol. Purine-Nucleoside:Phosphate Ribosyltransferase (EC 2.4.2.1), encoded by mdx:BTO20_26820.
- (25S)-3alpha,7alpha,12alpha-Trihydroxy-5beta-cholestan-26-oyl-CoA + FAD <=> 3alpha,7alpha,12alpha-Trihydroxy-5beta-cholest-24-enoyl-CoA + FADH2 in the cytosol. R04592 (EC 1.3.99.-), encoded by mgo:AFA91_28495 or mjl:Mjls_4688 or mva:Mvan_2342 or mlb:MLBr02563.
- 3alpha,7alpha-Dihydroxy-5beta-cholestanoyl-CoA + FAD <=> 3alpha,7alpha-Dihydroxy-5beta-cholest-24-enoyl-CoA + FADH2 in the cytosol. rxn03129 (EC 1.3.99.-), encoded by mgo:AFA91_28495 or mjl:Mjls_4688 or mva:Mvan_2342 or mlb:MLBr02563.
- ADP + Phosphate + 3-Hydroxypropanoyl-CoA => ATP + CoA + Hydracrylic acid in the cytosol. rxn02260 (EC 3.1.2.4, 6.2.1.-), encoded by niw:Nisw_07190.
- 2 S-Adenosyl-L-methionine + Cobalt-precorrin 6B <=> Cobalt-precorrin 8 + CO2 + 2 S-Adenosyl-homocysteine + H+ in the cytosol. precorrin-6Y C5,15-methyltransferase (decarboxylating) (EC 2.1.1.132), encoded by mka:MK1037.
- 7 H+ + Selenite + 6 Reducedferredoxin <=> 3 H2O + Selenide + 6 Oxidizedferredoxin in the cytosol. Hydrogen-sulfide:ferredoxin oxidoreductase (EC 1.8.7.1), encoded by msm:MSMEG_4527.
- 2 H+ + 2 Reducedferredoxin <=> 2 Oxidizedferredoxin + H2 in the cytosol. (FeFe)-hydrogenase (EC 1.12.7.2, 1.12.99.-), encoded by emi:Emin_1130 or tsi:TSIB_1299 or thg:TCELL_1277 or nth:Nther_0884.
- CO2 + H+ + Succinyl-CoA + Reducedferredoxin <=> CoA + 2-Oxoglutarate + Oxidizedferredoxin in the cytosol. 2-oxoglutarate synthase (EC 1.2.7.3), encoded by mdx:BTO20_11875 or myv:G155_19670.
- Neurosporene + H2 => zeta-Carotene in the cytosol. Zeta Carotene Hydrogen Donor Oxygen Oxidoreductase, encoded by mgro:FZ046_15715.
- 12 Reduced-ferredoxins + 40 H2O + 40 ATP + N2 <=> 12 Oxidized-ferredoxins + 40 ADP + 40 Phosphate + 2 NH3 + 26 H+ + 3 H2 in the cytosol. rxn41598_c (EC 1.18.6.2), no gene assigned.
- H2O + O2 + Methanamine => NH3 + H2O2 + Formaldehyde in the cytosol. methylamine:oxygen oxidoreductase (deaminating) (copper-containing) (EC 1.4.3.21), encoded by mgo:AFA91_20820 or mgo:AFA91_12450 or mgo:AFA91_26910.
- NADH + 2 H+ + Riboflavin <=> Reduced riboflavin + NAD in the cytosol. Reduced-Riboflavin:Nad+ Oxidoreductase (EC 1.5.1.30, 1.5.1.41), encoded by lae:LBAT_1462.
- NADH + FAD + H+ <=> NAD + FADH2 in the cytosol. Fadh2:Nad+ Oxidoreductase (EC 1.5.1.37), encoded by lae:LBAT_1462.
- beta-Carotene => Isorenieratene + 8 H+ in the cytosol. rxn07391, encoded by mgro:FZ046_15700 or hoh:Hoch_2162.
- (R)-3-Hydroxyacyl-CoA <=> trans-2-Enoyl-CoA + H2O in the cytosol. (3R)-3-hydroxyacyl-CoA hydro-lyase (EC 4.2.1.119), encoded by naj:B1756_11370 or nas:GCU68_16465 or htu:Htur_2338 or pcay:FRD00_09620.
- N-Acetylmuramoyl-Ala + H2O <=> N-Acetyl-D-muramoate + L-Alanine in the cytosol. N-Acetylmuramoyl-Ala amidohydrolase (EC 3.5.1.28), encoded by cth:Cthe_0605 or len:LEP3755_00030 or mgo:AFA91_03660 or roc:HF520_02550 or bcx:BCA_1108 or bkw:BkAM31D_15705 or mfun:GXM21_06390 or micg:GJV80_20440 or mdx:BTO20_00080.
- H+ + Tartrate => CO2 + Glycerate in the cytosol. (R,R)-Tartrate Carboxy-Lyase (D-Glycerate-Forming) (EC 4.1.1.73), encoded by mgo:AFA91_23450 or rha:RHA1_ro04803.
- NADPH + 5 H+ + Geranylgeranyl diphosphate <=> NADP + Phytyl diphosphate in the cytosol. Geranylgeranyl Reductase, encoded by rpd:RPD_3745.
- H+ + 5 PRPP + 3 Quinolinate => 13 CO + 6 PPi + 3 Nicotinate ribonucleotide in the cytosol. Nicotinate Nucleotide Pyrophosphate Phosphoribosyltransferase Carboxylating, encoded by mft:XA26_30270.
- H2O + 1,3-Bisphospho-D-glycerate => Phosphate + H+ + 3-Phosphoglycerate in the cytosol. Acylphosphatase (EC 3.6.1.7), encoded by mgo:AFA91_27380.
- ATP + N-Acetyl-beta-D-glucosamine <=> 2-acetamido-2-deoxy-1-O-phosphonato-alpha-D-glucopyranose + ADP + H+ in the cytosol. ATP:N-acetyl-D-glucosamine 1-phosphotransferase (EC 2.7.1.162), encoded by mro:MROS_1678 or maru:FIU81_15765.
- 4-Carboxy-4-hydroxy-2-oxoadipate <=> 4-Carboxy-2-oxo-3-hexenedioate + H2O in the cytosol. 4-Carboxy-4-hydroxy-2-oxoadipate hydro-lyase (EC 4.2.1.80), encoded by msm:MSMEG_5940.
- kdo2-lipid a + Undecaprenyl phosphate alpha-L-Ara4N <=> alpha-Kdo-(2->4)-alpha-Kdo-(2->6)-[4-P-L-Ara4N]-lipid A + (2Z,6Z,10Z,14Z,18Z,22Z,26Z,30Z,34E,38E)-3,7,11,15,19,23,27,31,35,39,43-undecamethyltetratetraconta-2,6,10,14,18,22,26,30,34,38,42-undecaen-1-yl phosphate in the cytosol. 4-amino-4-deoxy-alpha-L-arabinopyranosyl ditrans,octacis-undecaprenyl phosphate:KDO2-lipid A 4-amino-4-deoxy-alpha-L-arabinopyranosyltransferase (EC 2.4.2.43), encoded by acu:Atc_2592 or doe:DENOEST_2060 or gms:SOIL9_09920.
- (2Z,6Z,10Z,14Z,18Z,22Z,26Z,30Z,34E,38E)-3,7,11,15,19,23,27,31,35,39,43-undecamethyltetratetraconta-2,6,10,14,18,22,26,30,34,38,42-undecaen-1-yl phosphate + UDP-glucose <=> alpha-D-Glucopyranosyl-diphospho-ditrans,octacis-undecaprenol + UMP in the cytosol. UDP-glucose:ditrans,octacis-undecaprenyl-phosphate glucose phosphotransferase (EC 2.7.8.31), encoded by psuw:WQ53_08570 or psd:DSC_07625.
- Lipid IV(A) + Undecaprenyl phosphate alpha-L-Ara4N <=> Lipid IIA + (2Z,6Z,10Z,14Z,18Z,22Z,26Z,30Z,34E,38E)-3,7,11,15,19,23,27,31,35,39,43-undecamethyltetratetraconta-2,6,10,14,18,22,26,30,34,38,42-undecaen-1-yl phosphate in the cytosol. Undecaprenyl Phosphate-Alpha-L-Ara4N Transferase (EC 2.4.2.43), encoded by acu:Atc_2592 or doe:DENOEST_2060 or gms:SOIL9_09920.
- kdo2-lipid iva + Undecaprenyl phosphate alpha-L-Ara4N <=> 4'-alpha-L-Ara4N-alpha-KDO-(2->4)-alpha-KDO-(2->6)-lipid IVA + (2Z,6Z,10Z,14Z,18Z,22Z,26Z,30Z,34E,38E)-3,7,11,15,19,23,27,31,35,39,43-undecamethyltetratetraconta-2,6,10,14,18,22,26,30,34,38,42-undecaen-1-yl phosphate in the cytosol. Undecaprenyl Phosphate-Alpha-L-Ara4N Transferase (EC 2.4.2.43), encoded by acu:Atc_2592 or doe:DENOEST_2060 or gms:SOIL9_09920.
- NAD + 4-(Phosphonooxy)-threonine => NADH + CO2 + 3-Amino-2-oxopropyl phosphate in the cytosol. 4-(phosphonooxy)threonine:NAD oxidoreductase (EC 1.1.1.262), encoded by dhk:BO996_09115 or rhj:HZY79_12550.
- NADH + H+ + Oxidized glutathione <=> NAD + 2 GSH in the cytosol. glutathione-disulfide reductase (EC 1.8.1.7), encoded by mzh:Mzhil_1631.
- Base Q + tRNA guanine <=> tRNA queuine + Guanine in the cytosol. tRNA-guanine:queuine tRNA-ribosyltransferase (EC 2.4.2.29), encoded by mdx:BTO20_02860.
- Protein serine + Dolichyl phosphate D-mannose <=> O-D-Mannosylprotein + H+ + Dolichyl phosphate in the cytosol. Dolichyl-phosphate-D-mannose:protein O-D-mannosyltransferase (EC 2.4.1.109), encoded by mgo:AFA91_13470.
- 2 1,3,7-Trimethyluric acid + 2 H2O + 3 O2 + 4 H+ => 2 3,6,8-Trimethylallantoin + 2 CO2 + 2 H2O2 in the cytosol. R07981_c, encoded by mgo:AFA91_32355.
- Acyl-[acyl-carrier protein] + NADP <=> trans-2,3-Dehydroacyl-[acyl-carrier protein] + NADPH + H+ in the cytosol. 1.3.1.10-RXN (EC 1.3.1.104, 1.3.1.39), encoded by ami:Amir_4851.
- L-2-Amino-4-(hydroxymethylphosphinyl)butanoate + Acetyl-CoA <=> N-Acetylphinothricin + CoA + H+ in the cytosol. acetyl-CoA:phosphinothricin N-acetyltransferase (EC 2.3.1.183), encoded by ag:CAA35093.
- Plastoquinol-9 + 2 Oxidized plastocyanin <=> Plastoquinone A + 2 Reduced plastocyanin + 2 H+ in the cytosol. Plastoquinol:oxidized-plastocyanin oxidoreductase (EC 1.10.9.1), encoded by nsr:NS506_02730.
- Plastoquinol-1 + 2 Oxidized plastocyanin <=> Plastoquinone-1 + 2 H+ + 2 Reduced plastocyanin in the cytosol. Plastoquinol:oxidized-plastocyanin oxidoreductase (EC 1.10.9.1), encoded by nsr:NS506_02730.
- H2O + 2 O2 + Choline => 2 H2O2 + H+ + BET in the cytosol. choline oxidase (EC 1.1.3.17), encoded by mdx:BTO20_10210.
- Se-Adenosylselenohomocysteine + H2O <=> Selenohomocysteine + Adenosine in the cytosol. Se-Adenosylselenohomocysteine hydrolase (EC 3.3.1.1), encoded by mjl:Mjls_1372.
- L-Serine + Selenohomocysteine <=> H2O + Selenocystathionine in the cytosol. L-Serine hydro-lyase (adding homocysteine) (EC 4.2.1.22), encoded by myv:G155_22950.
- Selenocystathionine + H2O <=> NH3 + 2-Oxobutyrate + Selenocysteine in the cytosol. Selenocystathionine Lysteine-lyase (deaminating) (EC 4.4.1.1), encoded by myv:G155_11520.
- 2 NADH + L-Dopa => 2 NAD + NH3 + 2,3-Dihydroxyphenylpropanoate in the cytosol. 3,4-dihydroxy-L-phenylalanine ammonia-lyase (3,4-dihydroxyphenylpropanoate-forming) (EC 4.3.1.22), no gene assigned.
- 0.005 Mn2+ + 0.005 Na+ + 0.005 Ca2+ + 0.005 K+ + 0.005 BIOT + 0.005 PAN + 0.005 Pyridoxol + 0.005 Folate + 0.005 Nicotinamide + 0.005 ABEE + 0.005 Riboflavin + 0.005 Thiamin + 0.005 Co2+ + 0.005 Mg + 0.005 Fe2+ + 0.005 Cl- + 0.005 Acetyl-CoA + 0.0005 CoA + 0.0005 FAD + 0.005 NAD + 0.005 NADH + 0.005 NADP + 0.005 NADPH + 0.005 ATP + 0.005 ADP + 0.5 Phosphate + 0.005 PPi + 0.005 GTP + 0.005 GDP => Cofactor Pool in the cytosol. Cofactor Pool, no gene assigned.
- Mevalonic acid + UTP <=> 5-phosphomevalonate + UDP + H+ in the cytosol. mevalonate kinase (utp), no gene assigned.
- dATP + 0.5 dCTP + TTP + 0.5 dGTP + 4 ATP + H2O => DNA replication + 4 ADP + 4 Phosphate + PPi in the cytosol. DNA replication, no gene assigned.
- H2O [extracellular] + 2 K+ [extracellular] + 3 Na+ [extracellular] + ATP [cytosol] <=> ADP [cytosol] + Phosphate [cytosol] + H+ [cytosol] + 2 K+ [cytosol] + 3 Na+ [cytosol]. Sodium Pump (EC 3.6.3.9, 7.2.2.l), no gene assigned.
- N-Acetyl-beta-D-mannosaminyl-1,4-N-acetyl-D- glucosaminyldiphosphoundecaprenol + CDPglycerol => Teichoic acid + CMP in the cytosol. Teichoic acid biosynthesis, no gene assigned.
- 0.05 Teichoic acid + 1.5 generic peptidoglycan (mass) => Cell Wall polymer in the cytosol. Gram positive cell wall biosynthesis, no gene assigned.
- CDP-1,2-ditetradecanoylglycerol + H2O <=> CMP + H+ + 1,2-ditetradecanoyl-sn-glycerol 3-phosphate in the cytosol. CDP-Diacylglycerol pyrophostatase (n-C14:0) (EC 3.6.1.26), no gene assigned.
- 1-tetradecanoyl-sn-glycerol 3-phosphate + H+ + Myristoyl-CoA <=> 1,2-ditetradecanoyl-sn-glycerol 3-phosphate + CoA in the cytosol. myristoyl-1-acylglycerol-3-phosphate O-acyltransferase (EC 2.3.1.51), no gene assigned.
- ATP + 1,2-Diacyl-sn-glycerol ditetradecanoyl <=> ADP + 1,2-ditetradecanoyl-sn-glycerol 3-phosphate in the cytosol. diacylglycerol kinase (n-C14:0) (EC 2.7.1.107), no gene assigned.
- NAD + Fenchyl alcohol <=> NADH + H+ + Geranial in the cytosol. alcohol dehydrogenase [NAD(P)+] (EC 1.1.1.71), no gene assigned.
- Geranial + H2O + NAD + 2 H+ <=> NADH + Decanoate in the cytosol. Aldehyde Dehydrogenase [Nad(P)+] (EC 1.2.1.5), no gene assigned.
- 0.5 CTP + 0.5 UTP + 2 ATP + 0.5 GTP + H2O => RNA transcription + 2 ADP + 2 Phosphate + PPi in the cytosol. RNA transcription, no gene assigned.
- 1,2-Diacyl-sn-glycerol ditetradecanoyl + UDP-glucose <=> UDP + Monoglucosyl-1,2 dimyristoylglycerol in the cytosol. myristoyl-UDP-glucosyltransferase (monoglucosyl), no gene assigned.
- 0.005 Phosphatidylglycerophosphate ditetradecanoyl + 0.005 Phosphatidylglycerophosphate dihexadecanoyl + 0.005 Phosphatidylglycerol dioctadecanoyl + 0.005 Diglucosyl-1,2 dipalmitoylglycerol + 0.005 Diglucosyl-1,2 dimyristoylglycerol + 0.005 Monoglucosyl-1,2 dipalmitoylglycerol + 0.005 Monoglucosyl-1,2 dimyristoylglycerol => Lipid in the cytosol. Lipid composition, no gene assigned.
- UDP-glucose + Monoglucosyl-1,2 dimyristoylglycerol <=> UDP + Diglucosyl-1,2 dimyristoylglycerol in the cytosol. myristoyl-UDP-glucosyltransferase (diglucosyl), no gene assigned.
- Undecaprenyl-diphospho-N-acetylmuramoyl-(N-acetylglucosamine)-L-alanyl-gamma-D-glutamyl-L-lysyl-D-alanyl-D-alanine + Undecaprenyl-diphospho-N-acetylmuramoyl--N-acetylglucosamine-L-ala-D-glu-meso-2-6-diaminopimeloyl-D-ala-D-ala + 4 ATP + H2O => generic peptidoglycan (mass) + Bactoprenyl diphosphate + 0.5 D-Alanine + 4 ADP + 4 Phosphate in the cytosol. Peptidoglycan synthesis, no gene assigned.
- 1,2-Diacyl-sn-glycerol dihexadecanoyl + ATP <=> ADP + 1,2-dihexadecanoyl-sn-glycerol 3-phosphate in the cytosol. diacylglycerol kinase (n-C16:0) (EC 2.7.1.107), no gene assigned.
- 1,2-dihexadecanoyl-sn-glycerol 3-phosphate + H2O <=> 2-hexadecanoyl-sn-glycerol 3-phosphate + H+ + Palmitate in the cytosol. Phospholipase A1 (phosphatidate, n-C16:0) (periplasm) (EC 3.1.1.32), no gene assigned.
- H2O + 2-hexadecanoyl-sn-glycerol 3-phosphate <=> 2 H+ + Glycerol-3-phosphate + Palmitate in the cytosol. Lysophospholipase L2 (2-acylglycerophosphotidate, n-C16:0) (EC 3.1.1.5), no gene assigned.
- CDP-1,2-ditetradecanoylglycerol + Glycerol-3-phosphate <=> CMP + Phosphatidylglycerophosphate ditetradecanoyl in the cytosol. Phosphatidylglycerol synthase (n-C14:0) (EC 2.7.8.5), no gene assigned.
- Glycerol-3-phosphate + CDP-1,2-dihexadecanoylglycerol <=> CMP + Phosphatidylglycerophosphate dihexadecanoyl in the cytosol. Phosphatidylglycerol synthase (n-C16:0) (EC 2.7.8.5), no gene assigned.
- Glycerol-3-phosphate + Myristoyl-CoA <=> CoA + 1-tetradecanoyl-sn-glycerol 3-phosphate in the cytosol. myristoyl-glycerol-3-phosphate O-acyltransferase (EC 2.3.1.15), no gene assigned.
- CTP + 1,2-dihexadecanoyl-sn-glycerol 3-phosphate <=> CDP-1,2-dihexadecanoylglycerol + PPi + H+ in the cytosol. CDP-diacylglycerol synthetase (n-C16:0) (EC 2.7.7.41), no gene assigned.
- UDP-glucose + 1,2-Diacyl-sn-glycerol dihexadecanoyl <=> UDP + Monoglucosyl-1,2 dipalmitoylglycerol in the cytosol. palmitoyl-UDP-glucosyltransferase (monoglucosyl), no gene assigned.
- UDP-glucose + Monoglucosyl-1,2 dipalmitoylglycerol <=> UDP + Diglucosyl-1,2 dipalmitoylglycerol in the cytosol. palmitoyl-UDP-glucosyltransferase (diglucosyl), no gene assigned.
- Holo-[carboxylase] + ATP + H2CO3 <=> Carboxybiotin-carboxyl-carrier protein + ADP + Phosphate + H+ in the cytosol. biotin carboxylase (EC 6.3.4.14), encoded by msm:MSMEG_1807 or mft:XA26_41220.
- Acetyl-CoA + Carboxybiotin-carboxyl-carrier protein <=> Malonyl-CoA + Holo-[carboxylase] in the cytosol. Acetyl-Coa Carboxylase (Biotin-Dependent) (EC 6.4.1.2), encoded by mcb:Mycch_3280 or lfr:LC40_0226.
- 2 NADPH + 3 H+ + Malonyl-CoA + Palmitoyl-CoA => strcoa + H2O + 2 NADP + CoA + CO2 in the cytosol. fatty-acyl-CoA synthase (n-C18:0CoA), no gene assigned.
- H+ + strcoa + 1-octadecanoyl-sn-glycerol 3-phosphate <=> CoA + 1,2-dioctadecanoyl-sn-glycerol 3-phosphate in the cytosol. stearoyl-1-acylglycerol-3-phosphate O-acyltransferase (EC 2.3.1.51), no gene assigned.
- cardiolipin tetraoctadecanoyl + H2O <=> 1,2-dioctadecanoyl-sn-glycerol 3-phosphate + Phosphatidylglycerol dioctadecanoyl in the cytosol. cardiolipin hydrolase (periplasm, n-C18:0), no gene assigned.
- 2 Phosphatidylglycerol dioctadecanoyl <=> Glycerol + cardiolipin tetraoctadecanoyl in the cytosol. cardiolipin synthase (periplasmic, n-C18:0), no gene assigned.
- H2O + Nitrite + 2 Cytochrome c3+ <=> Nitrate + 3 H+ + 2 Cytochrome c2+ in the cytosol. Nitrite:(acceptor) oxidoreductase (EC 1.7.99.4), encoded by msg:MSMEI_5008 or csz:CSSP291_07365 or mtuc:J113_12080 or msm:MSMEG_5139 or msm:MSMEG_5137 or afi:Acife_2078.
- AMP + 2 Cytochrome c3+ + Selenite <=> 2 Cytochrome c2+ + Adenylylselenate in the cytosol. AMP,sulfite:(acceptor) oxidoreductase (EC 1.8.99.2), encoded by dku:Desku_1950 or hals:D7D81_17750.
- O2 + 4 H+ + 4 Cytochrome c2+ <=> 2 H2O + 4 Cytochrome c3+ in the cytosol. Cytochrome C Oxidase (EC 1.7.2.1, 1.9.3.1), encoded by mft:XA26_37180 or cqf:GBG65_17490 or mgo:AFA91_27930 or mva:Mvan_3557.
- Adenylylselenate + ATP <=> 3'-Phosphoadenylylselenate + ADP + H+ in the cytosol. ATP:adenylylsulfate 3'-phosphotransferase (EC 2.7.1.25), encoded by brq:CIT40_27720 or mdx:BTO20_32995 or pcay:FRD00_13355 or rpe:RPE_1761 or rpc:RPC_4017 or srt:Srot_2684 or mjl:Mjls_3933 or dvn:HQ394_03370 or bbt:BBta_6984.